One carbon pool by folate in Collinsella sp. MS5
Subsystem of 1499681.0 (lanl/friendlyNets), a genome-scale metabolic model of Collinsella sp. MS5. It holds 9 reactions and 7 genes.
The model file names no subsystems; reactions are grouped by the subsystem or pathway that their identifiers have in BiGG, VMH, KEGG or MetaCyc, so a group may be only a fragment of its pathway.

reaction | equation | compartment | EC | gene rule | PMID
rxn00910_c0: 5-methyltetrahydrofolate:NADP+ oxidoreductase | NADP + 5-Methyltetrahydrofolate <-> NADPH + 5-10-Methylenetetrahydrofolate + H+ | cytosol | 1.5.1.20 | MBU9062175.1 | -
rxn00907_c0: 5,10-methylenetetrahydrofolate:NADP+ oxidoreductase | NADP + 5-10-Methylenetetrahydrofolate <-> 5-10-Methenyltetrahydrofolate + NADPH | cytosol | 1.5.1.5 | MBU9062701.1 | -
rxn01211_c0: 5,10-Methenyltetrahydrofolate 5-hydrolase(decyclizing) | H2O + 5-10-Methenyltetrahydrofolate <-> H+ + 10-Formyltetrahydrofolate | cytosol | 3.5.4.9 | MBU9062701.1 | -
rxn01654_c0: 5-Formiminotetrahydrofolate ammonia-lyase (cyclizing) | NH3 + 5-10-Methenyltetrahydrofolate -> 5-Formiminotetrahydrofolate + 2 H+ | cytosol | 4.3.1.4 | MBU9062702.1 | -
rxn03005_c0: rxn03005 | N-Formyl-GAR + 2 H+ + Tetrahydrofolate <-> GAR + H2O + 5-10-Methenyltetrahydrofolate | cytosol | 2.1.2.2 | MBU9062516.1 | -
rxn01653_c0: 5-Formyltetrahydrofolate cyclo-ligase (ADP-forming) | 5-Formyltetrahydrofolate + ATP -> ADP + Phosphate + 5-10-Methenyltetrahydrofolate | cytosol | 6.3.3.2 | MBU9062300.1 | -
rxn00690_c0: Formate:tetrahydrofolate ligase (ADP-forming) | Tetrahydrofolate + ATP + Formate -> ADP + Phosphate + 10-Formyltetrahydrofolate | cytosol | 6.3.4.3 | MBU9062711.1 | -
rxn00686_c0: 5,6,7,8-Tetrahydrofolate:NADP+ oxidoreductase | NADP + Tetrahydrofolate <-> NADPH + H+ + Dihydrofolate | cytosol | 1.5.1.3 | MBU9063081.1 | -
rxn01602_c0: Dihydrofolate:NADP+ oxidoreductase | Dihydrofolate + NADP <-> Folate + NADPH + H+ | cytosol | 1.5.1.3 | MBU9063081.1 | -

Genes: MBU9062175.1, MBU9062701.1, MBU9062702.1, MBU9062300.1, MBU9062711.1, MBU9062516.1, MBU9063081.1